One subsystem of AGORA2 Klebsiella pneumoniae subsp pneumoniae KPNIH10, a genome-scale metabolic model of Klebsiella pneumoniae subsp pneumoniae KPNIH10, version 2.01: 38 reactions and 35 genes.
Reactions are grouped by the subsystem they have in other AGORA2 strains.

- ATP + Cobinamide + H+ ⇌ Adenosyl cobinamide + triphosphate(5-) in the cytoplasm. Cobinamide adenyltransferase (EC 2.5.1.17), encoded by KPNIH10_RS11130.
- adenosyl-cobyric acid + 1-Aminopropan-2-ol ⇌ Adenosyl cobinamide + H2O in the cytoplasm. adenosylcobinamide amidohydrolase (EC 3.5.1.90), encoded by WP_002898593.1.
- Adenosyl cobinamide + ATP → Adenosyl cobinamide phosphate + ADP + H+ in the cytoplasm. Adenosyl cobinamide kinase (EC 2.7.1.156), encoded by KPNIH10_RS21855 or WP_002888368.1 or KPNIH10_RS04135 or WP_002912697.1.
- Adenosyl cobinamide phosphate + GTP + H+ → Adenosine-GDP-cobinamide + Diphosphate in the cytoplasm. Adenosyl cobinamide phosphate guanyltransferase (EC 2.7.1.156), encoded by 1094170.3.1465_35.peg.
- Adenosine-GDP-cobinamide + N1-(alpha-D-ribosyl)-5,6-dimethylbenzimidazole → Adenosylcobalamin + GMP + H+ in the cytoplasm. Adenosylcobalamin 5-phosphate synthase (EC 3.1.3.73), encoded by 1094170.3.5210_37.peg.
- ATP + Cob(I)alamin + H+ ⇌ Adenosylcobalamin + triphosphate(5-) in the cytoplasm. cob(I)alamin adenosyltransferase (EC 2.5.1.17), no gene assigned.
- Adenosyl cobinamide + GTP → Adenosyl cobinamide phosphate + GDP + H+ in the cytoplasm. Adenosyl cobinamide kinase (GTP) (EC 2.7.1.156), encoded by KPNIH10_RS21855 or WP_002888368.1 or KPNIH10_RS04135 or WP_002912697.1.
- 2 Cob(I)alamin + H+ + NAD+ ⇌ 2 Cob(II)alamin + NADH in the cytoplasm. NADH cobIIalamin oxidoreductase (EC 1.16.1.4), encoded by KPNIH10_RS22035.
- S-Adenosyl-L-methionine + cobalt-precorrin 3 → S-Adenosyl-L-homocysteine + cobalt-precorrin 4 in the cytoplasm. precorrin-3B C17-methyltransferase (EC 2.1.1.131), encoded by 1094170.3.1455_9.peg or 1094170.3.1456_9.peg.
- S-Adenosyl-L-methionine + Precorrin 1 ⇌ S-Adenosyl-L-homocysteine + dihydrosirohydrochlorin in the cytoplasm. S adenosyl L methionine precorrin 1 C methyltransferase, encoded by KPNIH10_RS25210 or KPNIH10_RS21555.
- S-Adenosyl-L-methionine + Uroporphyrinogen III ⇌ S-Adenosyl-L-homocysteine + H+ + Precorrin 1 in the cytoplasm. S adenosyl L methionine uroporphyrinogen III C methyltransferase, encoded by KPNIH10_RS21555 or KPNIH10_RS25210.
- S-Adenosyl-L-methionine + dihydrosirohydrochlorin → S-Adenosyl-L-homocysteine + H+ + Precorrin 3 A in the cytoplasm. precorrin-2 C20-methyltransferase (EC 2.1.1.130), encoded by 1094170.3.1459.peg.
- dihydrosirohydrochlorin + NAD+ → H+ + NADH + sirohydrochlorin in the cytoplasm. sirohydrochlorin dehydrogenase (NAD) (EC 1.3.1.76, 2.1.1.107), encoded by 1094170.3.1522_1_2.peg or 1094170.3.1522_1_2.peg or 1094170.3.2041_1.peg or 1094170.3.2041_1.peg.
- Co2+ + sirohydrochlorin → cobalt-precorrin 2 + H+ in the cytoplasm. sirohydrochlorin cobaltochelatase, irreversible (EC 4.99.1.3), encoded by 1094170.3.1458_3.peg.
- Fe2+ + sirohydrochlorin → 3 H+ + Siroheme in the cytoplasm. sirohydrochlorin ferrochelatase (EC 2.1.1.107, 1.3.1.76, 4.99.1.4), encoded by KPNIH10_RS25210 or KPNIH10_RS21555 or KPNIH10_RS21890.
- S-Adenosyl-L-methionine + cobalt-precorrin 4 → S-Adenosyl-L-homocysteine + cobalt-precorrin 5 + H+ in the cytoplasm. precorrin-4 C11-methyltransferase (EC 2.1.1.133), no gene assigned.
- S-Adenosyl-L-methionine + cobalt-precorrin 5 + H2O → Acetaldehyde + S-Adenosyl-L-homocysteine + cobalt-precorrin 6 + H+ in the cytoplasm. precorrin-5 C1-methyltransferase (EC 2.1.1.-), no gene assigned.
- cobalt-precorrin 6 + H+ + NADPH → cobalt-dihydro-precorrin 6 + NADP+ in the cytoplasm. precorrin-6A reductase (EC 1.3.1.54), encoded by 1094170.3.1457_15.peg.
- 2 S-Adenosyl-L-methionine + cobalt-dihydro-precorrin 6 → 2 S-Adenosyl-L-homocysteine + CO2 + cobalt-precorrin 8 + H+ in the cytoplasm. precorrin-6Y C5,15-methyltransferase (decarboxylating) (EC 2.1.1.132), encoded by 1094170.3.1452_21.peg.
- cobalt-precorrin 8 ⇌ Cobyrinate in the cytoplasm. precorrin-8X methylmutase (EC 5.4.1.2), encoded by 1094170.3.1450_24.peg.
- 2 ATP + Cobyrinate + 2 L-glutamine + H2O → 2 ADP + Cob(II)yrinate a,c diamide + 2 L-glutamate + H+ + Diphosphate in the cytoplasm. Cob(II)yrinate a,c-diamide synthase (glutamine-hydrolysing) (EC 6.3.1.-), encoded by 1094170.3.1448_27.peg.
- 2 Cob(II)yrinate a,c diamide + NADH → 2 Cob(I)yrinate a,c diamide + H+ + NAD+ in the cytoplasm. cob(II)yrinic acid a,c-diamide reductase (EC 1.16.8.1), no gene assigned.
- ATP + Cob(I)yrinate a,c diamide + H+ → Adenosyl cobyrinate diamide + triphosphate(5-) in the cytoplasm. cob(I)yrinic acid a,c-diamide adenosyltransferase (EC 2.5.1.17), encoded by 1094170.3.1874_30.peg or 1094170.3.3917_31.peg or 1094170.3.772_30.peg.
- Adenosyl cobyrinate diamide + 4 ATP + 4 L-glutamine + 4 H2O → adenosyl-cobyric acid + 4 ADP + 4 L-glutamate + 4 H+ + 4 phosphate in the cytoplasm. adenosylcobyric acid synthase (glutamine-hydrolysing) (EC 6.3.5.10), encoded by 1094170.3.1464.peg.
- adenosyl-cobyric acid + 1-Aminopropan-2-ol + ATP → Adenosyl cobinamide + ADP + H+ + phosphate in the cytoplasm. adenosylcobinamide-phosphate synthase (EC 6.3.1.10), encoded by 1094170.3.1047.peg.
- adenosyl-cobyric acid + D-1-Aminopropan-2-ol O-phosphate + ATP → Adenosyl cobinamide phosphate + ADP + H+ + phosphate in the cytoplasm. adenosylcobinamide-phosphate synthase (EC 6.3.1.10), encoded by 1094170.3.1449_33.peg.
- S-Adenosyl-L-methionine + Cobalt-precorrin-5b → S-Adenosyl-L-homocysteine + cobalt-precorrin 6 in the cytoplasm. Precorrin-5 C1-methyltransferase, step 2, encoded by 1094170.3.1451_13.peg.
- 2 S-Adenosyl-L-methionine + Coproporphyrinogen III → 2 CO2 + 2 5-Deoxyadenosine + 2 L-methionine + Protoporphyrinogen IX in the cytoplasm. Oxygen Independent coproporphyrinogen-III oxidase (EC 1.3.99.22), encoded by KPNIH10_RS00140.
- 3 Fumarate + Protoporphyrinogen IX → Protoporphyrin + 3 Succinate in the cytoplasm. protoporphyrinogen oxidase (anaerobic) (EC 1.3.3.4), encoded by KPNIH10_RS01030.
- ATP + L-threonine → ADP + H+ + L-Threonine O-3-phosphate in the cytoplasm. L threonine kinase (EC 2.7.1.177), no gene assigned.
- H+ + L-Threonine O-3-phosphate → D-1-Aminopropan-2-ol O-phosphate + CO2 in the cytoplasm. threonine-phosphate decarboxylase (EC 4.1.1.81), encoded by 1094170.3.1865.peg.
- S-Adenosyl-L-methionine + Precorrin 3B → S-Adenosyl-L-homocysteine + 3 H+ + Precorrin 4 in the cytoplasm. precorrin-3B C17-methyltransferase (EC 2.1.1.131), encoded by 1094170.3.1455_9.peg or 1094170.3.1456_9.peg.
- S-Adenosyl-L-methionine + Precorrin 4 → S-Adenosyl-L-homocysteine + H+ + Precorrin 5 in the cytoplasm. precorrin-4 C11-methyltransferase (EC 2.1.1.133), encoded by 1094170.3.1454.peg.
- H+ + NADPH + Precorrin 6A → NADP+ + Precorrin 6B in the cytoplasm. precorrin-6A reductase (EC 1.3.1.54), encoded by 1094170.3.1457_15.peg.
- 2 S-Adenosyl-L-methionine + Precorrin 6B → 2 S-Adenosyl-L-homocysteine + CO2 + 2 H+ + Precorrin 8 in the cytoplasm. precorrin-6Y C5,15-methyltransferase (decarboxylating) (EC 2.1.1.132), encoded by 1094170.3.1453_17.peg.
- H+ + Precorrin 8 → Hydrogenobyrinate in the cytoplasm. precorrin-8X methylmutase (EC 5.4.1.2), encoded by 1094170.3.1450_24.peg.
- 2 ATP + 2 L-glutamine + H2O + Hydrogenobyrinate → 2 ADP + 2 L-glutamate + H+ + Hydrogenobyrinate a,c diamide + Diphosphate in the cytoplasm. Hydrogenobyrinate  <=> Hydrogenobyrinate a,c diamide (EC 6.3.5.9, 6.3.5.11), encoded by 1094170.3.1448_27.peg.
- N1-(5-Phospho-alpha-D-ribosyl)-5,6-dimethylbenzimidazole + H2O → phosphate + N1-(alpha-D-ribosyl)-5,6-dimethylbenzimidazole in the cytoplasm. alpha-ribazole 5-phosphate phosphatase (EC 3.1.3.-), encoded by KPNIH10_RS07820.

Genes: 1094170.3.1465_35.peg, WP_002898593.1, 1094170.3.1047.peg, 1094170.3.1449_33.peg, 1094170.3.1464.peg, KPNIH10_RS21855, WP_002888368.1, KPNIH10_RS04135, WP_002912697.1, 1094170.3.5210_37.peg, KPNIH10_RS11130, KPNIH10_RS22035, 1094170.3.1455_9.peg, 1094170.3.1456_9.peg, 1094170.3.1451_13.peg, 1094170.3.1452_21.peg, 1094170.3.1457_15.peg, 1094170.3.1450_24.peg, KPNIH10_RS00140, 1094170.3.1874_30.peg, 1094170.3.3917_31.peg, 1094170.3.772_30.peg, 1094170.3.1448_27.peg, KPNIH10_RS25210, KPNIH10_RS21555, 1094170.3.1454.peg, 1094170.3.1459.peg, 1094170.3.1453_17.peg, KPNIH10_RS01030, KPNIH10_RS07820, 1094170.3.1458_3.peg, 1094170.3.1522_1_2.peg, 1094170.3.2041_1.peg, KPNIH10_RS21890, 1094170.3.1865.peg

Subsystem: Vitamin B12 metabolism